199.901 (emmamglass/PATHGENN): Aminobenzoate degradation
Organism: Campylobacter concisus
4 reactions and 4 genes.
The model file names no subsystems; reactions are grouped by the subsystem or pathway that their identifiers have in BiGG, VMH, KEGG or MetaCyc, so a group may be only a fragment of its pathway.
Identifiers like ccv:CCV52592_0982 are KEGG genes, often of other species, which seem to stand in for this genome's matching genes.

- Cyanobenzene + 2 H2O ⇌ Benzoate + NH3 in the cytosol. Nitrile aminohydrolase (EC 3.5.5.1), encoded by ccv:CCV52592_0982.
- Benzoyl phosphate + H2O → Phosphate + H+ + Benzoate in the cytosol. Benzoyl phosphate phosphohydrolase (EC 3.6.1.7), encoded by lgs:LEGAS_1402.
- 4-Hydroxybenzoate + H+ → Phenol + CO2 in the cytosol. 4-Hydroxybenzoate Carboxy-Lyase (Phenol-Forming) (EC 4.1.1.61), encoded by cco:CCC13826_1269.
- Benzamide + H2O → NH3 + Benzoate in the cytosol. Acylamide aminohydrolase (EC 3.5.1.4), encoded by lagg:B0E33_10030.